Tryptophan metabolism in Campylobacter jejuni subsp. jejuni M1
Subsystem of 645464.3 (emmamglass/PATHGENN), a genome-scale metabolic model of Campylobacter jejuni subsp. jejuni M1. It holds 4 reactions and 6 genes.
The model file names no subsystems; reactions are grouped by the subsystem or pathway that their identifiers have in BiGG, VMH, KEGG or MetaCyc, so a group may be only a fragment of its pathway.
Identifiers like ruf:TH63_01400 are KEGG genes, often of other species, which seem to stand in for this genome's matching genes.

1. 2-Aminomuconate Aminohydrolase (rxn02743_c), EC 3.5.99.5
   o-Aminomuconate + H2O -> 4-Oxalocrotonate + NH3  (cytosol)
   Genes: ruf:TH63_01400 or plk:CIK06_22400

2. 3-Indoleacetonitrile aminohydrolase (rxn38356_c), EC 3.5.5.1
   3-Indoleacetonitrile + 2 H2O <-> Indoleacetate + NH3  (cytosol)
   Genes: cju:C8J_0997

3. Indole Acetamide Hydrolase (rxn38702_c), EC 3.5.1.4
   Indole-3-acetamide + H2O -> NH3 + Indoleacetate  (cytosol)
   Genes: vei:Veis_0353 or lagg:B0E33_10030

4. Hydorogen-peroxide:hydrogen-peroxide oxidoreductase (rxn11962_c), EC 1.11.1.21, 1.11.1.6
   2 3-Hydroxyanthranilate + 4 O2 -> 2 O2- + Cinnavalininate + 2 H2O2 + 2 H+  (cytosol)
   Genes: cju:C8J_1303

Genes: ruf:TH63_01400, plk:CIK06_22400, cju:C8J_0997, vei:Veis_0353, lagg:B0E33_10030, cju:C8J_1303